Reactions with no subsystem in Corynebacterium deserti GIMN1.010 (part 2 of 2)
Subsystem of KBase model GCF_001277995.1, a genome-scale metabolic model of Corynebacterium deserti GIMN1.010. It holds 188 reactions and 162 genes.

- CTP + 1,2-diisotetradecanoyl-sn-glycerol 3-phosphate ⇌ PPi + H+ + CDP-1,2-diisotetradecanoylglycerol in the cytosol. isotetradecanoyl-phosphatidate cytidylyltransferase (EC 2.7.7.41), encoded by CDES_RS08740.
- Glycerol-3-phosphate + CDP-1,2-diisotetradecanoylglycerol ⇌ CMP + Diisotetradecanoylphosphatidylglycerophosphate in the cytosol. isotetradecanoyl-CDPdiacylglycerol:sn-glycerol-3-phosphate 3-phosphatidyltransferase (EC 2.7.8.5), encoded by CDES_RS08030 and CDES_RS08465.
- 24 UDP-glucose + Isotetradecanoyllipoteichoic acid (n=24), linked, unsubstituted ⇌ 24 UDP + Isotetradecanoyllipoteichoic acid (n=24), linked, glucose substituted in the cytosol. isotetradecanoyl-lipoteichoic acid synthesis (n=24), linked, glucose substituted (EC 2.4.1.52), encoded by CDES_RS09535.
- H2O + alpha-Methyl-D-glucoside ⇌ D-Glucose + Methanol in the cytosol. beta-glucosidase (methyl-alpha-D-glucoside) (EC 3.2.1.21), encoded by CDES_RS11215.
- H2O + beta-Methylglucoside ⇌ D-Glucose + Methanol in the cytosol. beta-glucosidase (EC 3.2.1.21), encoded by CDES_RS11215.
- H2O + Glycerone-phosphate → Phosphate + Glycerone in the cytosol. Glycerone phosphate phosphohydrolase (alkaline optimum) (EC 3.1.3.1, 3.1.3.2), encoded by CDES_RS10755. KEGG R01010.
- 4a-Hydroxytetrahydrobiopterin ⇌ H2O + Dihydrobiopterin in the cytosol. 4a-hydroxytetrahydrobiopterin hydro-lyase (EC 4.2.1.96), encoded by CDES_RS02375. KEGG R04734.
- ATP + CoA + fa11 → PPi + AMP + fa11coa in the cytosol. FACOAL170(ISO) (EC 6.2.1.3), encoded by CDES_RS10000 and CDES_RS13450 and CDES_RS02115.
- fa11coa + 1-isoheptadecanoyl-sn-glycerol 3-phosphate → CoA + H+ + 1,2-diisoheptadecanoyl-sn-glycerol 3-phosphate in the cytosol. isoheptadecanoyl-1-acylglycerol-3-phosphate O-acyltransferase (EC 2.3.1.51), encoded by CDES_RS09525 and CDES_RS12545.
- CTP + 1,2-diisoheptadecanoyl-sn-glycerol 3-phosphate ⇌ PPi + H+ + CDP-1,2-diisoheptadecanoylglycerol in the cytosol. isoheptadecanoyl-phosphatidate cytidylyltransferase (EC 2.7.7.41), encoded by CDES_RS08740.
- Glycerol-3-phosphate + CDP-1,2-diisoheptadecanoylglycerol ⇌ CMP + Diisoheptadecanoylphosphatidylglycerophosphate in the cytosol. isoheptadecanoyl-CDPdiacylglycerol:sn-glycerol-3-phosphate 3-phosphatidyltransferase (EC 2.7.8.5), encoded by CDES_RS08030 and CDES_RS08465.
- H2O + Diisoheptadecanoylphosphatidylglycerophosphate → Phosphate + H+ + Diisoheptadecanoylphosphatidylglycerol in the cytosol. isoheptadecanoyl-Phosphatidylglycerophosphate phosphohydrolase (EC 3.1.3.27), no gene assigned.
- L-Serine + CDP-1,2-diisoheptadecanoylglycerol → CMP + 2 H+ + Diisoheptadecanoylphosphatidylserine in the cytosol. isoheptadecanoyl-CDPdiacylglycerol-serine O-phosphatidyltransferase (EC 2.7.8.8), no gene assigned.
- 2 H+ + Diisoheptadecanoylphosphatidylserine → CO2 + Diisoheptadecanoylphosphatidylethanolamine in the cytosol. isoheptadecanoyl-phosphatidylserine decarboxylase (EC 4.1.1.65), no gene assigned.
- Glycerol-3-phosphate + fa11coa → CoA + 1-isoheptadecanoyl-sn-glycerol 3-phosphate in the cytosol. isoheptadecanoyl-glycerol-3-phosphate O-acyltransferase (EC 2.3.1.15), no gene assigned.
- 24 UDP-glucose + Isohexadecanoyllipoteichoic acid (n=24), linked, unsubstituted ⇌ 24 UDP + Isohexadecanoyllipoteichoic acid (n=24), linked, glucose substituted in the cytosol. isohexadecanoyl-lipoteichoic acid synthesis (n=24), linked, glucose substituted (EC 2.4.1.52), encoded by CDES_RS09535.
- 24 UDP-glucose + Isoheptadecanoyllipoteichoic acid (n=24), linked, unsubstituted ⇌ 24 UDP + Isoheptadecanoyllipoteichoic acid (n=24), linked, glucose substituted in the cytosol. isoheptadecanoyl-lipoteichoic acid synthesis (n=24), linked, glucose substituted (EC 2.4.1.52), encoded by CDES_RS09535.
- 24 UDP-N-acetylglucosamine + Stearoyllipoteichoic acid (n=24), linked, unsubstituted ⇌ 24 UDP + Stearoyllipoteichoic acid (n=24), linked, N-acetyl-D-glucosamine in the cytosol. stearoyl-lipoteichoic acid synthesis (n=24), linked, N-acetylglucosamine substituted (EC 2.7.8.-), encoded by CDES_RS05630.
- ATP + CoA + fa3 → PPi + AMP + fa3coa in the cytosol. FACOAL150(ISO) (EC 6.2.1.3), encoded by CDES_RS10000 and CDES_RS02115 and CDES_RS13450.
- fa3coa + 1-isopentadecanoyl-sn-glycerol 3-phosphate → CoA + H+ + 1,2-diisopentadecanoyl-sn-glycerol 3-phosphate in the cytosol. isopentadecanoyl-1-acylglycerol-3-phosphate O-acyltransferase (EC 2.3.1.51), encoded by CDES_RS09525 and CDES_RS12545.
- CTP + 1,2-diisopentadecanoyl-sn-glycerol 3-phosphate ⇌ PPi + H+ + CDP-1,2-diisopentadecanoylglycerol in the cytosol. isopentadecanoyl-phosphatidate cytidylyltransferase (EC 2.7.7.41), encoded by CDES_RS08740.
- Glycerol-3-phosphate + CDP-1,2-diisopentadecanoylglycerol ⇌ CMP + Diisopentadecanoylphosphatidylglycerophosphate in the cytosol. isopentadecanoyl-CDPdiacylglycerol:sn-glycerol-3-phosphate 3-phosphatidyltransferase (EC 2.7.8.5), encoded by CDES_RS08030 and CDES_RS08465.
- NAD + Dihydrolipoamide ⇌ NADH + H+ + Lipoamide in the cytosol. Dihydrolipoamide:NAD+ oxidoreductase (EC 1.8.1.4), encoded by (CDES_RS03390 and CDES_RS01950) or CDES_RS13145. KEGG R01698.
- 24 UDP-N-acetylglucosamine + Isohexadecanoyllipoteichoic acid (n=24), linked, unsubstituted ⇌ 24 UDP + Isohexadecanoyllipoteichoic acid (n=24), linked, N-acetyl-D-glucosamine in the cytosol. isohexadecanoyl-lipoteichoic acid synthesis (n=24), linked, N-acetylglucosamine substituted (EC 2.7.8.-), encoded by CDES_RS05630.
- H+ + Myristoyl-CoA + 1-tetradecanoyl-sn-glycerol 3-phosphate → CoA + 1,2-ditetradecanoyl-sn-glycerol 3-phosphate in the cytosol. myristoyl-1-acylglycerol-3-phosphate O-acyltransferase (EC 2.3.1.51), encoded by CDES_RS09525 and CDES_RS12545.
- NADPH + H+ + 6-methyl-3-oxo-heptanoyl-ACP ⇌ NADP + 6-methyl-3-hydroxy-heptanoyl-ACP in the cytosol. 6-methyl-3-oxo-heptanoyl-ACP:NADP+ oxidoreductase (EC 1.1.1.0), encoded by CDES_RS12400 and CDES_RS03530 and CDES_RS13030 and CDES_RS13425.
- H2O + cellobiose 6-phoshate → D-Glucose + D-glucose-6-phosphate in the cytosol. 6-phospho-beta-D-glucosyl-(1->4)-D-glucose 6-phosphoglucohydrolase (EC 3.2.1.86), encoded by CDES_RS12300. KEGG R00839.
- Phosphate + Glycogen ⇌ Glucose-1-phosphate + glycogen(n-1) in the cytosol. 1,4-alpha-glucan-branching enzyme, encoded by CDES_RS06055.
- H2O + 5-Hydroxyisourate → CO2 + H+ + Allantoin in the cytosol. rxn04133, no gene assigned. KEGG R06064.
- H2O + Acetamide → NH3 + Acetate in the cytosol. Acetamide amidohydrolase (EC 3.5.1.4), encoded by CDES_RS12070. KEGG R00321.
- 24 UDP-glucose + Stearoyllipoteichoic acid (n=24), linked, unsubstituted ⇌ 24 UDP + Stearoyllipoteichoic acid (n=24), linked, glucose substituted in the cytosol. stearoyl-lipoteichoic acid synthesis (n=24), linked, glucose substituted (EC 2.4.1.52), encoded by CDES_RS09535.
- 24 UDP-N-acetylglucosamine + Myristoyllipoteichoic acid (n=24), linked, unsubstituted ⇌ 24 UDP + Myristoyllipoteichoic acid (n=24), linked, N-acetyl-D-glucosamine in the cytosol. myristoyl-lipoteichoic acid synthesis (n=24), linked, N-acetylglucosamine substituted (EC 2.7.8.-), encoded by CDES_RS05630.
- NADP + Protein dithiol ⇌ NADPH + H+ + Protein disulfide in the cytosol. protein-dithiol:NADP+ oxidoreductase (EC 1.8.1.8), encoded by CDES_RS09225 and CDES_RS04300 and CDES_RS10095. KEGG R03914.
- H2O + Cystathionine → NH3 + Pyruvate + Homocysteine in the cytosol. Cystathionine L-homocysteine-lyase (deaminating) (EC 4.4.1.8), encoded by CDES_RS10070. KEGG R01285.
- TPP + ALCTT ⇌ Pyruvate + 2-Hydroxyethyl-ThPP in the cytosol. 2-Acetolactate pyruvate-lyase (carboxylating) (EC 2.2.1.6), encoded by CDES_RS05920 and CDES_RS05925. KEGG R03050.
- 2-Oxobutyrate + 2-Hydroxyethyl-ThPP ⇌ TPP + 2-Aceto-2-hydroxybutanoate in the cytosol. (S)-2-Aceto-2-hydroxybutanoate pyruvate-lyase (carboxylating) (EC 2.2.1.6), encoded by CDES_RS05920 and CDES_RS05925. KEGG R04673.
- NADPH + H+ + 12-methyl-3-oxo-tridecanoyl-ACP ⇌ NADP + 12-methyl-3-hydroxy-tridecanoyl-ACP in the cytosol. 12-methyl-3-oxo-tridecanoyl-ACP:NADP+ oxidoreductase (EC 1.1.1.0), encoded by CDES_RS12400 and CDES_RS03530 and CDES_RS13030 and CDES_RS13425.
- 24 UDP-N-acetylglucosamine + Isotetradecanoyllipoteichoic acid (n=24), linked, unsubstituted ⇌ 24 UDP + Isotetradecanoyllipoteichoic acid (n=24), linked, N-acetyl-D-glucosamine in the cytosol. isotetradecanoyl-lipoteichoic acid synthesis (n=24), linked, N-acetylglucosamine substituted (EC 2.7.8.-), encoded by CDES_RS05630.
- Palmitoyl-CoA + 1-hexadecanoyl-sn-glycerol 3-phosphate → CoA + 1,2-dihexadecanoyl-sn-glycerol 3-phosphate in the cytosol. palmitoyl-1-acylglycerol-3-phosphate O-acyltransferase (EC 2.3.1.51), encoded by CDES_RS09525 and CDES_RS12545.
- O2 + 2-Octaprenyl-6-methoxyphenol → H2O + 2-Octaprenyl-6-methoxy-1,4-benzoquinone in the cytosol. 2-octaprenyl-6-methoxyphenol hydroxylase, no gene assigned.
- O2 + 2 2-Octaprenylphenol → 2 2-Octaprenyl-6-hydroxyphenol in the cytosol. 2-octaprenylphenol hydroxylase, no gene assigned.
- NH3 + H2O2 + Glycolaldehyde → H2O + O2 + Aminoethanol in the cytosol. Ethanolamine:oxygen oxidoreductase (deaminating) (EC 1.4.3.8), no gene assigned. KEGG R01469.
- H2O + Adenosine 3-5-bisphosphate → Phosphate + AMP in the cytosol. Adenosine 3',5'-bisphosphate 3'-phosphohydrolase (EC 3.1.3.7), no gene assigned. KEGG R00188.
- S-Adenosyl-L-methionine + Tetrahydropteroyltri-L-glutamate → S-Adenosyl-homocysteine + H+ + 5-Methyltetrahydropteroyltri-L-glutamate in the cytosol. Methyltransferase (EC 2.1.1.-), encoded by CDES_RS05310.
- NADPH + H+ + 13-methyl-3-oxo-tetra-decanoyl-ACP ⇌ NADP + 13-methyl-3-hydroxy-tetra-decanoyl-ACP in the cytosol. 13-methyl-3-oxo-tetra-decanoyl-ACP:NADP+ oxidoreductase (EC 1.1.1.0), encoded by CDES_RS12400 and CDES_RS03530 and CDES_RS13030 and CDES_RS13425.
- 13-methyl-3-hydroxy-tetra-decanoyl-ACP → H2O + 13-methyl-trans-tetra-dec-2-enoyl-ACP in the cytosol. 13-methyl-3-hydroxy-tetra-decanoyl-ACP hydro-lyase (EC 4.2.1.0), no gene assigned.
- NADH + H+ + 13-methyl-trans-tetra-dec-2-enoyl-ACP → NAD + 13-methyl-tetra-decanoyl-ACP in the cytosol. 13-methyl-trans-tetra-dec-2-enoyl-ACP:NAD+ oxidoreductase (A-specific) (EC 1.3.1.0), no gene assigned.
- Malonyl-acyl-carrierprotein- + 13-methyl-tetra-decanoyl-ACP → CO2 + ACP + 15-methyl-3-oxo-hexa-decanoyl-ACP in the cytosol. 13-methyl-tetra-decanoyl-ACP:malonyl-[acyl-carrier-protein] C-acyltransferase (decarboxylating) (EC 2.3.1.0), no gene assigned.
- Myristoyl-CoA + ACP → CoA + Myristoyl-ACP in the cytosol. [Acyl-carrier-protein] acetyltransferase, no gene assigned.
- Isovaleryl-CoA + ACP → CoA + H+ + isovaleryl-ACP in the cytosol. 3-methylbutanoyl-CoA:[acyl-carrier-protein] transferase (EC 2.3.1.0), no gene assigned.
- Malonyl-acyl-carrierprotein- + isovaleryl-ACP → CO2 + ACP + 5-methyl-3-oxo-hexanoyl-ACP in the cytosol. 3-methylbutanoyl-ACP:malonyl-[acyl-carrier-protein] C-acyltransferase (decarboxylating) (EC 2.3.1.0), no gene assigned.
- 2-Methylbutyryl-CoA + ACP → CoA + H+ + 2-methylbutyryl-ACP in the cytosol. 2-methylbutanoyl-CoA:[acyl-carrier-protein] transferase (EC 2.3.1.0), no gene assigned.
- Malonyl-acyl-carrierprotein- + 2-methylbutyryl-ACP → CO2 + ACP + 4-methyl-3-oxo-hexanoyl-ACP in the cytosol. 4-methyl-3-oxo-hexanoyl-ACP:malonyl-[acyl-carrier-protein] C-acyltransferase (decarboxylating) (EC 2.3.1.0), no gene assigned.
- NADPH + H+ + 4-methyl-3-oxo-hexanoyl-ACP ⇌ NADP + 4-methyl-3-hydroxy-hexanoyl-ACP in the cytosol. 4-methyl-3-oxo-hexanoyl-ACP:NADP+ oxidoreductase (EC 1.1.1.0), encoded by CDES_RS12400 and CDES_RS03530 and CDES_RS13030 and CDES_RS13425.
- 4-methyl-3-hydroxy-hexanoyl-ACP → H2O + 4-methyl-trans-hex-2-enoyl-ACP in the cytosol. 4-methyl-3-hydroxy-hexanoyl-ACP hydro-lyase (EC 4.2.1.0), no gene assigned.
- NADH + H+ + 4-methyl-trans-hex-2-enoyl-ACP → NAD + 4-methyl-hexanoyl-ACP in the cytosol. 4-methyl-trans-hex-2-enoyl-ACP:NAD+ oxidoreductase (A-specific) (EC 1.3.1.0), no gene assigned.
- Malonyl-acyl-carrierprotein- + 4-methyl-hexanoyl-ACP → CO2 + ACP + 6-methyl-3-oxo-octanoyl-ACP in the cytosol. 4-methyl-hexanoyl-ACP:malonyl-[acyl-carrier-protein] C-acyltransferase (decarboxylating) (EC 2.3.1.0), no gene assigned.
- NADPH + H+ + 6-methyl-3-oxo-octanoyl-ACP ⇌ NADP + 6-methyl-3-hydroxy-octanoyl-ACP in the cytosol. 6-methyl-3-oxo-octanoyl-ACP:NADP+ oxidoreductase (EC 1.1.1.0), encoded by CDES_RS12400 and CDES_RS03530 and CDES_RS13030 and CDES_RS13425.
- 6-methyl-3-hydroxy-octanoyl-ACP → H2O + 6-methyl-trans-oct-2-enoyl-ACP in the cytosol. 6-methyl-3-hydroxy-octanoyl-ACP hydro-lyase (EC 4.2.1.0), no gene assigned.
- NADH + H+ + 6-methyl-trans-oct-2-enoyl-ACP → NAD + 6-methyl-octanoyl-ACP in the cytosol. 6-methyl-trans-oct-2-enoyl-ACP:NAD+ oxidoreductase (A-specific) (EC 1.3.1.0), no gene assigned.
- Malonyl-acyl-carrierprotein- + 6-methyl-octanoyl-ACP → CO2 + ACP + 8-methyl-3-oxo-decanoyl-ACP in the cytosol. 6-methyl-octanoyl-ACP:malonyl-[acyl-carrier-protein] C-acyltransferase (decarboxylating) (EC 2.3.1.0), no gene assigned.
- NADPH + H+ + 8-methyl-3-oxo-decanoyl-ACP ⇌ NADP + 8-methyl-3-hydroxy-decanoyl-ACP in the cytosol. 8-methyl-3-oxo-decanoyl-ACP:NADP+ oxidoreductase (EC 1.1.1.0), encoded by CDES_RS12400 and CDES_RS03530 and CDES_RS13030 and CDES_RS13425.
- 8-methyl-3-hydroxy-decanoyl-ACP → H2O + 8-methyl-trans-dec-2-enoyl-ACP in the cytosol. 8-methyl-3-hydroxy-decanoyl-ACP hydro-lyase (EC 4.2.1.0), no gene assigned.
- NADH + H+ + 8-methyl-trans-dec-2-enoyl-ACP → NAD + 8-methyl-decanoyl-ACP in the cytosol. 8-methyl-trans-dec-2-enoyl-ACP:NAD+ oxidoreductase (A-specific) (EC 1.3.1.0), no gene assigned.
- Malonyl-acyl-carrierprotein- + 8-methyl-decanoyl-ACP → CO2 + ACP + 10-methyl-3-oxo-dodecanoyl-ACP in the cytosol. 8-methyl-decanoyl-ACP:malonyl-[acyl-carrier-protein] C-acyltransferase (decarboxylating) (EC 2.3.1.0), no gene assigned.
- NADPH + H+ + 10-methyl-3-oxo-dodecanoyl-ACP ⇌ NADP + 10-methyl-3-hydroxy-dodecanoyl-ACP in the cytosol. 10-methyl-3-oxo-dodecanoyl-ACP:NADP+ oxidoreductase (EC 1.1.1.0), encoded by CDES_RS12400 and CDES_RS03530 and CDES_RS13030 and CDES_RS13425.
- 10-methyl-3-hydroxy-dodecanoyl-ACP → H2O + 10-methyl-trans-dodec-2-enoyl-ACP in the cytosol. 10-methyl-3-hydroxy-dodecanoyl-ACP hydro-lyase (EC 4.2.1.0), no gene assigned.
- NADH + H+ + 10-methyl-trans-dodec-2-enoyl-ACP → NAD + 10-methyl-dodecanoyl-ACP in the cytosol. 10-methyl-trans-dodec-2-enoyl-ACP:NAD+ oxidoreductase (A-specific) (EC 1.3.1.0), no gene assigned.
- Malonyl-acyl-carrierprotein- + 10-methyl-dodecanoyl-ACP → CO2 + ACP + 12-methyl-3-oxo-tetra-decanoyl-ACP in the cytosol. 10-methyl-dodecanoyl-ACP:malonyl-[acyl-carrier-protein] C-acyltransferase (decarboxylating) (EC 2.3.1.0), no gene assigned.
- NADPH + H+ + 12-methyl-3-oxo-tetra-decanoyl-ACP ⇌ NADP + 12-methyl-3-hydroxy-tetra-decanoyl-ACP in the cytosol. 12-methyl-3-oxo-tetra-decanoyl-ACP:NADP+ oxidoreductase (EC 1.1.1.0), encoded by CDES_RS12400 and CDES_RS03530 and CDES_RS13030 and CDES_RS13425.
- 12-methyl-3-hydroxy-tetra-decanoyl-ACP → H2O + 12-methyl-trans-tetra-dec-2-enoyl-ACP in the cytosol. 12-methyl-3-hydroxy-tetra-decanoyl-ACP hydro-lyase (EC 4.2.1.0), no gene assigned.
- NADH + H+ + 12-methyl-trans-tetra-dec-2-enoyl-ACP → NAD + 12-methyl-tetra-decanoyl-ACP in the cytosol. 12-methyl-trans-tetra-dec-2-enoyl-ACP:NAD+ oxidoreductase (A-specific) (EC 1.3.1.0), no gene assigned.
- Malonyl-acyl-carrierprotein- + 12-methyl-tetra-decanoyl-ACP → CO2 + ACP + 14-methyl-3-oxo-hexa-decanoyl-ACP in the cytosol. 12-methyl-tetra-decanoyl-ACP:malonyl-[acyl-carrier-protein] C-acyltransferase (decarboxylating) (EC 2.3.1.0), no gene assigned.
- NADPH + H+ + 14-methyl-3-oxo-hexa-decanoyl-ACP ⇌ NADP + 14-methyl-3-hydroxy-hexa-decanoyl-ACP in the cytosol. 14-methyl-3-oxo-hexa-decanoyl-ACP:NADP+ oxidoreductase (EC 1.1.1.0), encoded by CDES_RS12400 and CDES_RS03530 and CDES_RS13030 and CDES_RS13425.
- 14-methyl-3-hydroxy-hexa-decanoyl-ACP → H2O + 14-methyl-trans-hexa-dec-2-enoyl-ACP in the cytosol. 14-methyl-3-hydroxy-hexa-decanoyl-ACP hydro-lyase (EC 4.2.1.0), no gene assigned.
- NADH + H+ + 14-methyl-trans-hexa-dec-2-enoyl-ACP → NAD + 14-methyl-hexa-decanoyl-ACP in the cytosol. 14-methyl-trans-hexa-dec-2-enoyl-ACP:NAD+ oxidoreductase (A-specific) (EC 1.3.1.0), no gene assigned.
- CoA + 2 H+ + 14-methyl-hexa-decanoyl-ACP → fa12coa + ACP in the cytosol. 14-methyl-hexa-decanoyl-ACP:[acyl-carrier-protein] transferase (EC 2.3.1.0), no gene assigned.
- NADPH + H+ + 5-methyl-3-oxo-hexanoyl-ACP ⇌ NADP + 5-methyl-3-hydroxy-hexanoyl-ACP in the cytosol. 5-methyl-3-oxo-hexanoyl-ACP:NADP+ oxidoreductase (EC 1.1.1.0), encoded by CDES_RS12400 and CDES_RS03530 and CDES_RS13030 and CDES_RS13425.
- 5-methyl-3-hydroxy-hexanoyl-ACP → H2O + 5-methyl-trans-hex-2-enoyl-ACP in the cytosol. 5-methyl-3-hydroxy-hexanoyl-ACP hydro-lyase (EC 4.2.1.0), no gene assigned.
- NADH + H+ + 5-methyl-trans-hex-2-enoyl-ACP → NAD + 5-methyl-hexanoyl-ACP in the cytosol. 5-methyl-trans-hex-2-enoyl-ACP:NAD+ oxidoreductase (A-specific) (EC 1.3.1.0), no gene assigned.
- Malonyl-acyl-carrierprotein- + 5-methyl-hexanoyl-ACP → CO2 + ACP + 7-methyl-3-oxo-octanoyl-ACP in the cytosol. 5-methyl-hexanoyl-ACP:malonyl-[acyl-carrier-protein] C-acyltransferase (decarboxylating) (EC 2.3.1.0), no gene assigned.
- NADPH + H+ + 7-methyl-3-oxo-octanoyl-ACP ⇌ NADP + 7-methyl-3-hydroxy-octanoyl-ACP in the cytosol. 7-methyl-3-oxo-octanoyl-ACP:NADP+ oxidoreductase (EC 1.1.1.0), encoded by CDES_RS12400 and CDES_RS03530 and CDES_RS13030 and CDES_RS13425.
- 7-methyl-3-hydroxy-octanoyl-ACP → H2O + 7-methyl-trans-oct-2-enoyl-ACP in the cytosol. 7-methyl-3-hydroxy-octanoyl-ACP hydro-lyase (EC 4.2.1.0), no gene assigned.
- NADH + H+ + 7-methyl-trans-oct-2-enoyl-ACP → NAD + 7-methyl-octanoyl-ACP in the cytosol. 7-methyl-trans-oct-2-enoyl-ACP:NAD+ oxidoreductase (A-specific) (EC 1.3.1.0), no gene assigned.
- Malonyl-acyl-carrierprotein- + 7-methyl-octanoyl-ACP → CO2 + ACP + 9-methyl-3-oxo-decanoyl-ACP in the cytosol. 7-methyl-octanoyl-ACP:malonyl-[acyl-carrier-protein] C-acyltransferase (decarboxylating) (EC 2.3.1.0), no gene assigned.
- NADPH + H+ + 9-methyl-3-oxo-decanoyl-ACP ⇌ NADP + 9-methyl-3-hydroxy-decanoyl-ACP in the cytosol. 9-methyl-3-oxo-decanoyl-ACP:NADP+ oxidoreductase (EC 1.1.1.0), encoded by CDES_RS12400 and CDES_RS03530 and CDES_RS13030 and CDES_RS13425.
- 9-methyl-3-hydroxy-decanoyl-ACP → H2O + 9-methyl-trans-dec-2-enoyl-ACP in the cytosol. 9-methyl-3-hydroxy-decanoyl-ACP hydro-lyase (EC 4.2.1.0), no gene assigned.
- NADH + H+ + 9-methyl-trans-dec-2-enoyl-ACP → NAD + 9-methyl-decanoyl-ACP in the cytosol. 9-methyl-trans-dec-2-enoyl-ACP:NAD+ oxidoreductase (A-specific) (EC 1.3.1.0), no gene assigned.
- Malonyl-acyl-carrierprotein- + 9-methyl-decanoyl-ACP → CO2 + ACP + 11-methyl-3-oxo-dodecanoyl-ACP in the cytosol. 9-methyl-decanoyl-ACP:malonyl-[acyl-carrier-protein] C-acyltransferase (decarboxylating) (EC 2.3.1.0), no gene assigned.
- NADPH + H+ + 11-methyl-3-oxo-dodecanoyl-ACP ⇌ NADP + 11-methyl-3-hydroxy-dodecanoyl-ACP in the cytosol. 11-methyl-3-oxo-dodecanoyl-ACP:NADP+ oxidoreductase (EC 1.1.1.0), encoded by CDES_RS12400 and CDES_RS03530 and CDES_RS13030 and CDES_RS13425.
- 11-methyl-3-hydroxy-dodecanoyl-ACP → H2O + 11-methyl-trans-dodec-2-enoyl-ACP in the cytosol. 11-methyl-3-hydroxy-dodecanoyl-ACP hydro-lyase (EC 4.2.1.0), no gene assigned.
- NADH + H+ + 11-methyl-trans-dodec-2-enoyl-ACP → NAD + 11-methyl-dodecanoyl-ACP in the cytosol. 11-methyl-trans-dodec-2-enoyl-ACP:NAD+ oxidoreductase (A-specific) (EC 1.3.1.0), no gene assigned.
- Malonyl-acyl-carrierprotein- + 11-methyl-dodecanoyl-ACP → CO2 + ACP + 13-methyl-3-oxo-tetra-decanoyl-ACP in the cytosol. 11-methyl-dodecanoyl-ACP:malonyl-[acyl-carrier-protein] C-acyltransferase (decarboxylating) (EC 2.3.1.0), no gene assigned.
- NADPH + H+ + 15-methyl-3-oxo-hexa-decanoyl-ACP ⇌ NADP + 15-methyl-3-hydroxy-hexa-decanoyl-ACP in the cytosol. 15-methyl-3-oxo-hexa-decanoyl-ACP:NADP+ oxidoreductase (EC 1.1.1.0), encoded by CDES_RS12400 and CDES_RS03530 and CDES_RS13030 and CDES_RS13425.
- 15-methyl-3-hydroxy-hexa-decanoyl-ACP → H2O + 15-methyl-trans-hexa-dec-2-enoyl-ACP in the cytosol. 15-methyl-3-hydroxy-hexa-decanoyl-ACP hydro-lyase (EC 4.2.1.0), no gene assigned.
- NADH + H+ + 15-methyl-trans-hexa-dec-2-enoyl-ACP → NAD + 15-methyl-hexa-decanoyl-ACP in the cytosol. 15-methyl-trans-hexa-dec-2-enoyl-ACP:NAD+ oxidoreductase (A-specific) (EC 1.3.1.0), no gene assigned.
- CoA + 2 H+ + 15-methyl-hexa-decanoyl-ACP → fa11coa + ACP in the cytosol. 15-methyl-hexa-decanoyl-ACP:[acyl-carrier-protein] transferase (EC 2.3.1.0), no gene assigned.
- H2O + trdox + Peptide-L-methionine ⇌ trdrd + Peptide-L-methionine (R)-S-oxide in the cytosol. peptide-methionine:thioredoxin-disulfide S-oxidoreductase (EC 1.8.4.12), encoded by CDES_RS08140. KEGG R07607.
- H2O2 + trdrd → 2 H2O + trdox in the cytosol. hydrogen peroxide reductase (thioredoxin) (EC 1.11.1.-), encoded by CDES_RS13585 and CDES_RS12925.
- H+ + 5-Methylthioadenosine + L-Homoserine → H2O + S-Adenosyl-L-methionine in the cytosol. S-Adenosyl-L-methionine hydrolase (EC 3.3.1.2), no gene assigned. KEGG R00175.
- S-Adenosyl-L-methionine + Putrescine → CO2 + 5-Methylthioadenosine + Spermidine in the cytosol. Spermidine synthase, no gene assigned.